Path2Models BMID000000141592: Taurine and hypotaurine metabolism
Organism: Ramlibacter tataouinensis (strain ATCC BAA-407 / DSM 14655 / LMG 21543 / TTB310)
6 reactions and 13 genes.
The model assigns no subsystems; reactions are grouped by the KEGG pathway of their KEGG reaction, so a group may be only a fragment of its pathway. Arrows are two-way because the pipeline did not curate directions.

1. Taurine, 2-oxoglutarate:O2 oxidoreductase (sulfite-forming) (MNXR4987_i), EC 1.14.11.17
   CO(2) + ammonioacetaldehyde + succinate(2-) + HSO(3)(-) <=> 2-oxoglutarate + taurine + dioxygen  (intracellular)
   Genes: Rta_00210 or MetaCyc_GHCU_22_MONOMER

2. L-glutamate:NAD+ oxidoreductase (deaminating) (MNXR32818_i), EC 1.4.1.2, 1.4.1.3, 1.4.1.4
   H2O + NAD(+) + L-glutamate <=> H(+) + NADH(2-) + NH4(+) + 2-oxoglutarate  (intracellular)
   Genes: Rta_06080 or Rta_08100 or Rta_08110 or Rta_29290

3. L-Alanine:NAD+ oxidoreductase (deaminating) (MNXR621_i), EC 1.4.1.1
   H2O + L-alanine zwitterion + NAD(+) <=> H(+) + NADH(2-) + NH4(+) + pyruvate  (intracellular)
   Genes: Rta_16260 or Rta_24050

4. (5-L-glutamyl)-peptide:taurine 5-glutamyltransferase (MNXR59275_i), EC 2.3.2.2
   taurine + (5-L-Glutamyl)-peptide <=> a peptide + 5-Glutamyl-taurine  (intracellular)
   Genes: Rta_04610 or Rta_16680 or Rta_20280 or Rta_24680

5. ATP:acetate phosphotransferase (MNXR390_i), EC 2.7.2.1, 2.7.2.15
   acetyl phosphate(2-) + ADP <=> acetate + ATP  (intracellular)

6. acetyl-CoA:phosphate acetyltransferase (MNXR4502_i), EC 2.3.1.8
   CoA + acetyl phosphate(2-) <=> acetyl-CoA(4-) + phosphate  (intracellular)
   Genes: MetaCyc_GHCU_3886_MONOMER

Genes: Rta_00210, MetaCyc_GHCU_22_MONOMER, Rta_04610, Rta_16680, Rta_20280, Rta_24680, Rta_06080, Rta_08100, Rta_08110, Rta_29290, Rta_16260, Rta_24050, MetaCyc_GHCU_3886_MONOMER